Lactobacillus casei strain P3 (Tjmoutinho/Lactobacillus): genome-scale metabolic model of Lacticaseibacillus casei
File 1582.104.xml in the GitHub repository Tjmoutinho/Lactobacillus.

The model has 1128 reactions, 1183 metabolites and 636 genes. Metabolites by compartment: cytosol 1078, extracellular 105.
The model file names no subsystems; reactions are grouped by the subsystem or pathway that their identifiers have in BiGG, VMH, KEGG or MetaCyc, so a group may be only a fragment of its pathway.

Subsystems (reactions, genes):
- Reactions with no subsystem: 299, 221
- Transport: 111, 117
- Exchange and demand reactions: 106, 0
- Purine metabolism: 52, 47
- Pyrimidine metabolism: 45, 37
- Glycolysis / Gluconeogenesis: 23, 31
- Glycine, serine and threonine metabolism: 20, 21
- Pentose phosphate pathway: 18, 22
- Galactose metabolism: 17, 36
- Pentose and glucuronate interconversions: 16, 17
- Histidine metabolism: 15, 23
- Amino sugar and nucleotide sugar metabolism: 15, 18
- Porphyrin and chlorophyll metabolism: 14, 3
- Starch and sucrose metabolism: 12, 13
- Arginine and proline metabolism: 12, 8
- Alanine, aspartate and glutamate metabolism: 12, 13
- Fatty acid biosynthesis: 12, 5
- One carbon pool by folate: 11, 7
- Fructose and mannose metabolism: 11, 21
- Pantothenate and CoA biosynthesis: 10, 6
- Glycerophospholipid metabolism: 10, 9
- Pyruvate metabolism: 10, 19
- Nicotinate and nicotinamide metabolism: 10, 9
- Terpenoid backbone biosynthesis: 9, 10
- Cysteine and methionine metabolism: 9, 12
- Streptomycin biosynthesis: 8, 9
- Lysine biosynthesis: 8, 6
- Propanoate metabolism: 8, 11
- Glyoxylate and dicarboxylate metabolism: 8, 8
- Peptidoglycan biosynthesis: 7, 5
- Thiamine metabolism: 7, 8
- Naphthalene degradation: 7, 3
- Ubiquinone and other terpenoid-quinone biosynthesis: 7, 6
- Primary bile acid biosynthesis: 6, 3
- Vitamin B6 metabolism: 6, 4
- Phenylalanine, tyrosine and tryptophan biosynthesis: 6, 7
- Fatty acid elongation: 6, 1
- Inositol phosphate metabolism: 6, 7
- Anthocyanin biosynthesis: 6, 1
- Glutathione metabolism: 5, 6
- Sphingolipid metabolism: 4, 3
- Atrazine degradation: 4, 2
- Retinol metabolism: 4, 3
- Valine, leucine and isoleucine degradation: 4, 2
- Folate biosynthesis: 4, 2
- Tryptophan metabolism: 4, 3
- Chlorocyclohexane and chlorobenzene degradation: 4, 1
- Methane metabolism: 3, 8
- Phenylalanine metabolism: 3, 6
- Citrate cycle (TCA cycle): 3, 2
- Glycerolipid metabolism: 3, 5
- Ascorbate and aldarate metabolism: 3, 5
- Taurine and hypotaurine metabolism: 3, 4
- Geraniol degradation: 3, 1
- Riboflavin metabolism: 3, 2
- Carbon fixation in photosynthetic organisms: 3, 6
- Chloroalkane and chloroalkene degradation: 3, 3
- Drug metabolism - cytochrome P450: 3, 2
- Butanoate metabolism: 3, 3
- D-Glutamine and D-glutamate metabolism: 3, 3
- Limonene and pinene degradation: 2, 1
- glycerol-3-phosphate to cytochrome bo oxidase electron transfer: 2, 1
- beta-Alanine metabolism: 2, 3
- Fatty Acid Degradation: 2, 3
- Steroid biosynthesis: 2, 1
- Arachidonic acid metabolism: 2, 1
- Ether lipid metabolism: 2, 1
- Polycyclic aromatic hydrocarbon degradation: 2, 1
- Lysine degradation: 2, 1
- D-Alanine metabolism: 2, 2
- Carotenoid biosynthesis: 2, 2
- Glycosphingolipid biosynthesis - ganglio series: 2, 2
- Benzoate degradation: 2, 2
- long-chain fatty acid activation: 2, 1
- Drug metabolism - other enzymes: 2, 2
- C5-Branched dibasic acid metabolism: 2, 2
- Tyrosine metabolism: 2, 4
- superpathway of chorismate metabolism: 2, 0
- glycine betaine biosynthesis IV (from glycine): 2, 0
- S-adenosyl-L-methionine cycle I: 1, 1
- superpathway of purines degradation in plants: 1, 1
- (aminomethyl)phosphonate degradation: 1, 1
- Phosphonate and phosphinate metabolism: 1, 1
- pyruvate fermentation to opines: 1, 1
- Fluorobenzoate degradation: 1, 1
- fructan biosynthesis: 1, 2
- glycerol degradation I: 1, 2
- citrate lyase activation: 1, 1
- Clavulanic acid biosynthesis: 1, 1
- Aminobenzoate degradation: 1, 1
- Synthesis and degradation of ketone bodies: 1, 1
- Lipoic acid metabolism: 1, 1
- succinoglycan biosynthesis: 1, 2
- Selenocompound metabolism: 1, 2
- Flavone and flavonol biosynthesis: 1, 1
- 4-chlorocatechol degradation: 1, 1
- rubber biosynthesis: 1, 1
- Nitrogen metabolism: 1, 1
- sophoraflavanone G biosynthesis: 1, 1
- glycerol degradation V: 1, 3
- heterolactic fermentation: 1, 2
- ATP biosynthesis: 1, 5
- Lipopolysaccharide biosynthesis: 1, 1
- superpathway of methylglyoxal degradation: 1, 2
- aerobic respiration I (cytochrome c): 1, 1
- dibenzothiophene desulfurization: 1, 2
- lactose degradation II: 1, 1
- Cyanoamino acid metabolism: 1, 1
- ophiobolin F biosynthesis: 1, 3
- Metabolism of xenobiotics by cytochrome P450: 1, 2
- vicianin bioactivation: 1, 2
- L-lysine biosynthesis V: 1, 1
- superpathway of cytosolic glycolysis (plants), pyruvate dehydrogenase and TCA cycle: 1, 1
- Styrene degradation: 1, 1
- sedoheptulose bisphosphate bypass: 1, 2
- pentose phosphate pathway (oxidative branch) I: 1, 1
- 2'-deoxymugineic acid phytosiderophore biosynthesis: 1, 1
- superpathway of pentose and pentitol degradation: 1, 1
- enterobacterial common antigen biosynthesis: 1, 0
- L-isoleucine degradation I: 1, 0
- L-leucine degradation I: 1, 0
- poly(ribitol phosphate) wall teichoic acid biosynthesis I (B. subtilis): 1, 0

Biomass reaction GramPositiveBiomass auto biomass: 41.2914 ATP + 0.00793966 NAD + 0.00793966 NADP + 0.00793966 CoA + 0.00793966 FAD + 0.00793966 Pyridoxal phosphate + 0.00793966 S-Adenosyl-L-methionine + 0.261005 L-Glutamate + 0.00793966 Heme + 0.00793966 Mn2+ + 0.409331 Glycine + 0.00793966 Zn2+ + 0.267561 L-Alanine + 0.0424026 GTP + 0.323695 L-Lysine + 0.148326 L-Aspartate + 0.00793966 GSH + 0.00793966 Sulfate + 0.193398 L-Arginine + 0.0261242 CTP + 0.261005 L-Glutamine + 0.216753 L-Serine + 0.00793966 TPP + 0.00793966 Cu2+ + 0.113498 L-Methionine + 0.0282247 UTP + 0.00793966 Ca2+ + 0.0544956 L-Tryptophan + 0.176189 L-Phenylalanine + 41.257 H+ + 0.11104 L-Tyrosine + 0.056954 L-Cysteine + 0.00793966 Tetrahydrofolate + 0.00793966 Cl- + 0.34746 L-Leucine + 0.0142917 dATP + 0.00793966 Putrescine + 0.0819482 L-Histidine + 0.161028 L-Proline + 0.148326 L-Asparagine + 0.00793966 Co2+ + 0.307716 L-Valine + 0.186842 L-Threonine + 0.00793966 Calomide + 0.00793966 10-Formyltetrahydrofolate + 0.00793966 K+ + 0.00793966 Riboflavin + 0.0125825 dGTP + 0.00793966 Mg + 0.00793966 Spermidine + 0.270429 L-Isoleucine + 0.00793966 5-Methyltetrahydrofolate + 0.0125825 dCTP + 0.0142917 TTP + 0.00793966 Siroheme + 0.00180606 Bactoprenyl diphosphate + 0.00793966 Fe2+ + 0.00793966 fe3 + 0.00180606 tcam + 0.00793966 ACP + 0.00793966 2-Demethylmenaquinone 8 + 0.00793966 Menaquinone 8 + 0.00858713 phosphatidylethanolamine dioctadecanoyl + 0.00858713 Phosphatidylglycerol dioctadecanoyl + 0.00793966 Ubiquinone-8 + 0.00180606 Peptidoglycan polymer (n subunits) + 0.00180606 glycerol teichoic acid (n=45), linked, unsubstituted + 0.00180606 glycerol teichoic acid (n=45), linked, D-ala substituted + 0.00180606 glycerol teichoic acid (n=45), linked, glucose substituted + 0.00858713 Diisoheptadecanoylphosphatidylethanolamine + 0.00858713 Dianteisoheptadecanoylphosphatidylethanolamine + 0.00858713 Diisoheptadecanoylphosphatidylglycerol + 0.00858713 Dianteisoheptadecanoylphosphatidylglycerol + 0.00180606 Stearoyllipoteichoic acid (n=24), linked, unsubstituted + 0.00180606 Isoheptadecanoyllipoteichoic acid (n=24), linked, unsubstituted + 0.00180606 Anteisoheptadecanoyllipoteichoic acid (n=24), linked, unsubstituted + 0.00180606 Stearoyllipoteichoic acid (n=24), linked, glucose substituted + 0.00180606 Isoheptadecanoyllipoteichoic acid (n=24), linked, glucose substituted + 0.00180606 Anteisoheptadecanoyllipoteichoic acid (n=24), linked, glucose substituted + 0.00180606 Stearoyllipoteichoic acid (n=24), linked, N-acetyl-D-glucosamine + 0.00180606 Isoheptadecanoyllipoteichoic acid (n=24), linked, N-acetyl-D-glucosamine + 0.00180606 Anteisoheptadecanoyllipoteichoic acid (n=24), linked, N-acetyl-D-glucosamine + 0.00180606 Stearoyllipoteichoic acid (n=24), linked, D-alanine substituted + 0.00180606 Isoheptadecanoyllipoteichoic acid (n=24), linked, D-alanine substituted + 0.00180606 Anteisoheptadecanoyllipoteichoic acid (n=24), linked, D-alanine substituted + 0.00858713 Stearoylcardiolipin (B. subtilis) + 0.00858713 Isoheptadecanoylcardiolipin (B. subtilis) + 0.00858713 Anteisoheptadecanoylcardiolipin (B. subtilis) + Protein biosynthesis + DNA replication + RNA transcription => 45.354 H2O + 41.257 ADP + 41.2491 Phosphate + 0.184895 PPi + 0.00793966 Dimethylbenzimidazole + 0.00793966 Cobinamide + Biomass + 0.00793966 apo-ACP + 0.00722423 Peptidoglycan polymer (n-1 subunits)